Chloroalkane and chloroalkene degradation - Burkholderia thailandensis E444
KEGG pathway btj00625
Organism: Burkholderia thailandensis E444 (Prokaryotes > Bacteria > Betaproteobacteria > Burkholderia)
The steps and any description are KEGG's general ones. This genome's genes are matched to them by orthology.
Class: Metabolism > Xenobiotics biodegradation and metabolism

## Reactions
* Formaldehyde => Formate. Formaldehyde + NAD+ + H2O <=> Formate + NADH + H+ (R00604, EC 1.2.1.46). Catalysed by glutathione-independent formaldehyde dehydrogenase: fdhA (BTJ_3782).
* Chloroacetaldehyde => Chloroacetic acid. Chloroacetaldehyde + NAD+ + H2O <=> Chloroacetic acid + NADH + H+ (R05286, EC 1.2.1.3). Catalysed by aldehyde dehydrogenase (NAD+): BTJ_1546, BTJ_707.
* Chloroacetic acid => Glycolate. Chloroacetic acid + H2O <=> Glycolate + Hydrochloric acid (R05287, EC 3.8.1.2, 3.8.1.3). Catalysed by 2-haloacid dehalogenase: BTJ_2835, dehII (BTJ_439), dehII (BTJ_4830); haloacetate dehalogenase: BTJ_2156.
* trans-3-Chloro-2-propene-1-ol => trans-3-Chloroallyl aldehyde. trans-3-Chloro-2-propene-1-ol + NAD+ <=> trans-3-Chloroallyl aldehyde + NADH + H+ (R05233, EC 1.1.1.1). Catalysed by S-(hydroxymethyl)glutathione dehydrogenase / alcohol dehydrogenase: BTJ_1740; alcohol dehydrogenase, propanol-preferring: BTJ_4755, BTJ_4784; alcohol dehydrogenase: BTJ_774.
* trans-3-Chloroallyl aldehyde => trans-3-Chloroacrylic acid. trans-3-Chloroallyl aldehyde + H2O <=> trans-3-Chloroacrylic acid + 2 H+ (R05237, EC 1.2.1.3). Catalysed by aldehyde dehydrogenase (NAD+): BTJ_1546, BTJ_707.
* cis-3-Chloro-2-propene-1-ol => cis-3-Chloroallyl aldehyde. cis-3-Chloro-2-propene-1-ol + NAD+ <=> cis-3-Chloroallyl aldehyde + NADH + H+ (R05234, EC 1.1.1.1). Catalysed by S-(hydroxymethyl)glutathione dehydrogenase / alcohol dehydrogenase: BTJ_1740; alcohol dehydrogenase, propanol-preferring: BTJ_4755, BTJ_4784; alcohol dehydrogenase: BTJ_774.
* cis-3-Chloroallyl aldehyde => cis-3-Chloroacrylic acid. cis-3-Chloroallyl aldehyde + H2O <=> cis-3-Chloroacrylic acid + 2 H+ (R05238, EC 1.2.1.3). Catalysed by aldehyde dehydrogenase (NAD+): BTJ_1546, BTJ_707.
